Peptidoglycan biosynthesis in an organism or community that the file does not name
Subsystem of MEint1363_SEED_model (joshamilton/Hamilton_acI_2017), a genome-scale metabolic model of an organism or community that the file does not name. It holds 6 reactions and 5 genes.
The model file names no subsystems; reactions are grouped by the subsystem or pathway that their identifiers have in BiGG, VMH, KEGG or MetaCyc, so a group may be only a fragment of its pathway.

1. Undecaprenyl-diphosphate phosphohydrolase, EC 3.6.1.27
   Bactoprenyl diphosphate + H2O -> H+ + Phosphate + Undecaprenylphosphate  (cytosol_0)
   Genes: MEint1363_CDS_1444

2. UDPMurAc(oyl-L-Ala-D-gamma-Glu-L-Lys-D-Ala-D-Ala):undecaprenyl-, EC 2.7.8.13
   UDP-N-acetylmuramoyl-L-alanyl-D-glutamyl-6-carboxy-L-lysyl-D-alanyl- D-alanine + Undecaprenylphosphate <-> Undecaprenyl-diphospho-N-acetylmuramoyl-L-alanyl-D-glutamyl-meso-2-6-diaminopimeloyl-D-alanyl-D-alanine + UMP  (cytosol_0)
   Genes: MEint1363_CDS_1631

3. UDPMurAc(oyl-L-Ala-D-gamma-Glu-L-Lys-D-Ala-D-Ala):undecaprenyl-, EC 2.7.8.13
   UDPMurAc(oyl-L-Ala-D-gamma-Glu-L-Lys-D-Ala-D-Ala) + Undecaprenylphosphate <-> UMP + MurAc(oyl-L-Ala-D-gamma-Glu-L-Lys-D-Ala-D-Ala)-diphospho- undecaprenol  (cytosol_0)
   Genes: MEint1363_CDS_1631

4. UDP-N-acetylglucosamine-N-acetylmuramyl-(pentapeptide)pyrophosphoryl-undecaprenol N-acetylglucosamine transferase, EC 2.4.1.227
   MurAc(oyl-L-Ala-D-gamma-Glu-L-Lys-D-Ala-D-Ala)-diphospho- undecaprenol + UDP-N-acetylglucosamine <-> UDP + Undecaprenyl-diphospho-N-acetylmuramoyl-(N-acetylglucosamine)-L-alanyl-gamma-D-glutamyl-L-lysyl-D-alanyl-D-alanine  (cytosol_0)
   Genes: MEint1363_CDS_1634

5. Undecaprenyl-diphospho-N-acetylmuramoyl-(N-acetylglucosamine)-, EC 6.3.1.2
   ATP + NH3 + Undecaprenyl-diphospho-N-acetylmuramoyl-(N-acetylglucosamine)-L-alanyl-gamma-D-glutamyl-L-lysyl-D-alanyl-D-alanine -> H+ + Phosphate + Undecaprenyl-diphospho-N-acetylmuramoyl-(N-acetylglucosamine)-L-alanyl-D-isoglutaminyl-L-lysyl-D-alanyl-D-alanine + ADP  (cytosol_0)
   Genes: MEint1363_CDS_1699 or MEint1363_CDS_1395

6. UDP-N-acetylglucosamine-N-acetylmuramyl-(pentapeptide)pyrophosphoryl-undecaprenol N-acetylglucosamine transferase, EC 2.4.1.227
   Undecaprenyl-diphospho-N-acetylmuramoyl-L-alanyl-D-glutamyl-meso-2-6-diaminopimeloyl-D-alanyl-D-alanine + UDP-N-acetylglucosamine <-> UDP + Undecaprenyl-diphospho-N-acetylmuramoyl--N-acetylglucosamine-L-ala-D-glu-meso-2-6-diaminopimeloyl-D-ala-D-ala  (cytosol_0)
   Genes: MEint1363_CDS_1634

Genes: MEint1363_CDS_1699, MEint1363_CDS_1395, MEint1363_CDS_1444, MEint1363_CDS_1634, MEint1363_CDS_1631